Pathway: Biosynthesis of secondary metabolites - Isorropodon fossajaponicum endosymbiont (part 2 of 2)
KEGG pathway ifo01110
Organism: Isorropodon fossajaponicum endosymbiont (Prokaryotes > Bacteria > other Gammaproteobacteria > unclassified Gammaproteobacteria)
Derived from the reference map by orthology, which does not show that the pathway is active here.

[Further reactions]
Glycine <=> L-Serine. 5,10-Methylenetetrahydrofolate + Glycine + H2O <=> Tetrahydrofolate + L-Serine (R00945, EC 2.1.2.1). Catalysed by glycine hydroxymethyltransferase: glyA (CVFO_0488).
L-Serine + Glyoxylate <=> Hydroxypyruvate + Glycine (R00588, EC 2.6.1.45). Catalysed by alanine-glyoxylate transaminase / serine-glyoxylate transaminase / serine-pyruvate transaminase: CVFO_1454.
Glycine <=> Ammonia. Glycine + Tetrahydrofolate + NAD+ <=> 5,10-Methylenetetrahydrofolate + Ammonia + CO2 + NADH + H+ (R01221, EC 1.4.1.27). Catalysed by dihydrolipoyl dehydrogenase: pdhD (CVFO_0323); glycine cleavage system T protein (aminomethyltransferase): gcvT (CVFO_1536); glycine cleavage system H protein: gcvH (CVFO_1535).
Demethylmenaquinol <=> Menaquinol. Demethylmenaquinol + S-Adenosyl-L-methionine <=> Menaquinol + S-Adenosyl-L-homocysteine (R09736, EC 2.1.1.163). Catalysed by demethylmenaquinone methyltransferase / 2-methoxy-6-polyprenyl-1,4-benzoquinol methylase: ubiE.
D-Fructose 6-phosphate <=> D-Mannose 6-phosphate. D-Mannose 6-phosphate <=> D-Fructose 6-phosphate (R00772, EC 5.3.1.8). Catalysed by mannose-1-phosphate guanylyltransferase / mannose-6-phosphate isomerase: manC (CVFO_1366).
D-Mannose 6-phosphate <=> D-Mannose 1-phosphate (R01818, EC 5.4.2.8). Catalysed by phosphomannomutase / phosphoglucomutase: pgm (CVFO_0451).
D-Mannose 1-phosphate <=> GDP-mannose. GTP + D-Mannose 1-phosphate <=> Diphosphate + GDP-mannose (R00885, EC 2.7.7.13). Catalysed by mannose-1-phosphate guanylyltransferase / mannose-6-phosphate isomerase: manC.
Anthraniloyl-CoA <=> 2-Methylquinolin-4-ol. Anthraniloyl-CoA + 2 Malonyl-CoA <=> 2-Methylquinolin-4-ol + 3 CO2 + 3 CoA (R12049, EC 2.3.1.-). Catalysed by acyl carrier protein: acpP (CVFO_1134).
Indoleglycerol phosphate <=> Indole. Indoleglycerol phosphate <=> Indole + D-Glyceraldehyde 3-phosphate (R02340, EC 4.2.1.20). Catalysed by tryptophan synthase alpha chain: trpA; tryptophan synthase beta chain: trpB.
L-Methionine <=> S-Adenosyl-L-methionine. Orthophosphate + Diphosphate + S-Adenosyl-L-methionine <=> ATP + L-Methionine + H2O (R00177, EC 2.5.1.6). Catalysed by S-adenosylmethionine synthetase: metK (CVFO_0221).
Acetyl-CoA + Oxaloacetate <=> Citrate. Citrate + CoA <=> Acetyl-CoA + H2O + Oxaloacetate (R00351, EC 2.3.3.5). Catalysed by 2-methylcitrate synthase: gltA (CVFO_1512).
Citrate <=> cis-Aconitate. Citrate <=> cis-Aconitate + H2O (R01325, EC 4.2.1.3). Catalysed by aconitate hydratase 2 / 2-methylisocitrate dehydratase: acnB (CVFO_1170).
cis-Aconitate <=> Isocitrate. Isocitrate <=> cis-Aconitate + H2O (R01900, EC 4.2.1.3). Catalysed by aconitate hydratase 2 / 2-methylisocitrate dehydratase: acnB.
L-Serine <=> O-Acetyl-L-serine. L-Serine + Acetyl-CoA <=> O-Acetyl-L-serine + CoA (R00586, EC 2.3.1.30). Catalysed by serine O-acetyltransferase: cysE (CVFO_0302).
Chorismate <=> Prephenate (R01715, EC 5.4.99.5). Catalysed by chorismate mutase / prephenate dehydratase: pheA (CVFO_0546).
Prephenate <=> Phenylpyruvate. Prephenate <=> Phenylpyruvate + H2O + CO2 (R01373, EC 4.2.1.51). Catalysed by chorismate mutase / prephenate dehydratase: pheA.
Phenylpyruvate <=> L-Phenylalanine. L-Phenylalanine + 2-Oxoglutarate <=> Phenylpyruvate + L-Glutamate (R00694, EC 2.6.1.1, 2.6.1.9). Catalysed by aspartate aminotransferase: aspB (CVFO_0926); histidinol-phosphate aminotransferase: CVFO_0334, CVFO_0547.
L-Arogenate <=> L-Phenylalanine. L-Arogenate <=> L-Phenylalanine + H2O + CO2 (R00691, EC 4.2.1.51). Catalysed by chorismate mutase / prephenate dehydratase: pheA.
L-Glutamate + L-Cysteine => gamma-L-Glutamyl-L-cysteine. ATP + L-Glutamate + L-Cysteine <=> ADP + Orthophosphate + gamma-L-Glutamyl-L-cysteine (R00894, EC 6.3.2.2). Catalysed by glutamate---cysteine ligase: gshA (CVFO_0056).
trans,trans-Farnesyl diphosphate <=> di-trans,poly-cis-Undecaprenyl diphosphate. trans,trans-Farnesyl diphosphate + 8 Isopentenyl diphosphate <=> di-trans,poly-cis-Undecaprenyl diphosphate + 8 Diphosphate (R06447, EC 2.5.1.31). Catalysed by undecaprenyl diphosphate synthase: CVFO_0763, CVFO_1058.
trans,trans-Farnesyl diphosphate <=> all-trans-Octaprenyl diphosphate. trans,trans-Farnesyl diphosphate + 5 Isopentenyl diphosphate <=> all-trans-Octaprenyl diphosphate + 5 Diphosphate (R09248, EC 2.5.1.90). Catalysed by octaprenyl-diphosphate synthase: ispB (CVFO_1436).
Acyl-carrier protein + Malonyl-CoA <=> Malonyl-[acyl-carrier protein]. Malonyl-CoA + Acyl-carrier protein <=> CoA + Malonyl-[acyl-carrier protein] (R01626, EC 2.3.1.39). Catalysed by [acyl-carrier-protein] S-malonyltransferase: fabD (CVFO_1529).
Acetyl-CoA <=> Malonyl-CoA. ATP + Acetyl-CoA + HCO3- <=> ADP + Orthophosphate + Malonyl-CoA (R00742, EC 6.4.1.2). Catalysed by acetyl-CoA carboxylase, biotin carboxylase subunit: accC (CVFO_0276); acetyl-CoA carboxylase carboxyl transferase subunit alpha: accA (CVFO_1277); acetyl-CoA carboxylase carboxyl transferase subunit beta: accD (CVFO_1297); acetyl-CoA carboxylase biotin carboxyl carrier protein: accB (CVFO_0275).
Acetate <=> Acetyl-CoA. ATP + Acetate + CoA <=> AMP + Diphosphate + Acetyl-CoA (R00235, EC 6.2.1.1). Catalysed by acetyl-CoA synthetase: acs (CVFO_0874).
Propanoyl-CoA + Acetyl-CoA <=> 2-Methylacetoacetyl-CoA. Propanoyl-CoA + Acetyl-CoA <=> CoA + 2-Methylacetoacetyl-CoA (R00927, EC 2.3.1.16). Catalysed by acetyl-CoA acyltransferase: fadA.
Malonyl-CoA <=> Dodecanoyl-[acyl-carrier protein]. Malonyl-CoA + Acetyl-CoA <=> Dodecanoyl-[acyl-carrier protein] (R11671). Catalysed by 3-oxoacyl-[acyl-carrier protein] reductase: fabG (CVFO_1528); enoyl-[acyl-carrier protein] reductase I: fabI (CVFO_1074); [acyl-carrier-protein] S-malonyltransferase: fabD.
L-Aspartate <=> Oxaloacetate. L-Aspartate + 2-Oxoglutarate <=> Oxaloacetate + L-Glutamate (R00355, EC 2.6.1.1). Catalysed by aspartate aminotransferase: aspB.
Pyruvate <=> Phosphoenolpyruvate. ATP + Pyruvate <=> ADP + Phosphoenolpyruvate (R00200, EC 2.7.1.40). Catalysed by pyruvate kinase: pyk (CVFO_0368).
Pyruvate <=> Acetyl-CoA. Pyruvate + CoA + NAD+ <=> Acetyl-CoA + CO2 + NADH + H+ (R00209, EC 1.2.1.104). Catalysed by pyruvate dehydrogenase E1 component: aceE (CVFO_0453); dihydrolipoyl dehydrogenase: pdhD; pyruvate dehydrogenase E2 component (dihydrolipoyllysine-residue acetyltransferase): pdhC (CVFO_0324).
L-Tyrosine <=> 3-(4-Hydroxyphenyl)pyruvate. L-Tyrosine + 2-Oxoglutarate <=> 3-(4-Hydroxyphenyl)pyruvate + L-Glutamate (R00734, EC 2.6.1.1, 2.6.1.9). Catalysed by aspartate aminotransferase: aspB; histidinol-phosphate aminotransferase: CVFO_0334, CVFO_0547.
Dimethylallyl diphosphate <=> tRNA containing 6-isopentenyladenosine. Dimethylallyl diphosphate + tRNA adenine <=> Diphosphate + tRNA containing 6-isopentenyladenosine (R01122, EC 2.5.1.75). Catalysed by tRNA dimethylallyltransferase: miaA (CVFO_0189).
Dimethylallyl diphosphate <=> 1-Hydroxy-2-methyl-2-butenyl 4-diphosphate. Dimethylallyl diphosphate + 2 Oxidized ferredoxin + H2O <=> 1-Hydroxy-2-methyl-2-butenyl 4-diphosphate + 2 Reduced ferredoxin + 2 H+ (R08210, EC 1.17.7.4). Catalysed by 4-hydroxy-3-methylbut-2-en-1-yl diphosphate reductase: lytB.
2-Oxoglutarate <=> Succinyl-CoA. 2-Oxoglutarate + CoA + NAD+ <=> Succinyl-CoA + CO2 + NADH + H+ (R08549, EC 1.2.1.105). Catalysed by dihydrolipoyl dehydrogenase: pdhD.
L-Glutamate <=> 2-Oxoglutarate. 2 L-Glutamate + NADP+ <=> L-Glutamine + 2-Oxoglutarate + NADPH + H+ (R00114, EC 1.4.1.13). Catalysed by glutamate synthase (NADPH) large chain: gltB (CVFO_0106); glutamate synthase (NADPH) small chain: gltD (CVFO_0511).
L-Glutamate <=> L-Glutamyl 5-phosphate. ATP + L-Glutamate <=> ADP + L-Glutamyl 5-phosphate (R00239, EC 2.7.2.11). Catalysed by glutamate 5-kinase: proB (CVFO_0867).
L-Glutamate <=> N-Acetyl-L-glutamate. Acetyl-CoA + L-Glutamate <=> CoA + N-Acetyl-L-glutamate (R00259, EC 2.3.1.1). Catalysed by amino-acid N-acetyltransferase: argA (CVFO_0860); glutamate N-acetyltransferase / amino-acid N-acetyltransferase: argJ (CVFO_0819).
N-Acetyl-L-glutamate <=> N-Acetyl-L-glutamate 5-phosphate. ATP + N-Acetyl-L-glutamate <=> ADP + N-Acetyl-L-glutamate 5-phosphate (R02649, EC 2.7.2.8). Catalysed by acetylglutamate kinase: argB (CVFO_1401).
Uroporphyrinogen I <=> Coproporphyrinogen I. Uroporphyrinogen I <=> Coproporphyrinogen I + 4 CO2 (R04972, EC 4.1.1.37). Catalysed by uroporphyrinogen decarboxylase: hemE.
Heme <=> Heme O. Heme + H2O + trans,trans-Farnesyl diphosphate <=> Heme O + Diphosphate (R07411, EC 2.5.1.141). Catalysed by heme o synthase: CVFO_0760, CVFO_1055.
Heme O <=> Heme A. Heme O + H2O + 2 Acceptor <=> Heme A + 2 Reduced acceptor (R07412, EC 1.17.99.9). Catalysed by heme a synthase: CVFO_0462.
3-Phospho-D-glycerate <=> 3-Phospho-D-glyceroyl phosphate. ATP + 3-Phospho-D-glycerate <=> ADP + 3-Phospho-D-glyceroyl phosphate (R01512, EC 2.7.2.3). Catalysed by phosphoglycerate kinase: pgk (CVFO_0367).
3-Phospho-D-glycerate <=> 3-Phosphonooxypyruvate. 3-Phospho-D-glycerate + NAD+ <=> 3-Phosphonooxypyruvate + NADH + H+ (R01513, EC 1.1.1.95). Catalysed by D-3-phosphoglycerate dehydrogenase / 2-oxoglutarate reductase: serA (CVFO_0545).
L-Serine <=> Pyruvate. L-Serine <=> Pyruvate + Ammonia (R00220, EC 4.3.1.19). Catalysed by threonine dehydratase: ilvA (CVFO_0943).
L-Serine <=> O-Phospho-L-serine. O-Phospho-L-serine + H2O <=> L-Serine + Orthophosphate (R00582, EC 3.1.3.3). Catalysed by phosphoserine phosphatase: serB (CVFO_0959).
O-Phospho-L-serine <=> 3-Phosphonooxypyruvate. O-Phospho-L-serine + 2-Oxoglutarate <=> 3-Phosphonooxypyruvate + L-Glutamate (R04173, EC 2.6.1.52). Catalysed by phosphoserine aminotransferase: serC (CVFO_0544).
2-(2'-Methylthio)ethylmalic acid <=> 3-(2'-Methylthio)ethylmalic acid (R08620, EC 4.2.1.170). Catalysed by 3-isopropylmalate/(R)-2-methylmalate dehydratase large subunit: leuC.
2-Oxo-5-methylthiopentanoic acid <=> Homomethionine. 2-Oxo-5-methylthiopentanoic acid + L-Amino acid <=> Homomethionine + 2-Oxo acid (R08622, EC 2.6.1.-). Catalysed by branched-chain amino acid aminotransferase: ilvE.
L-Homocysteine <=> L-Methionine. 5-Methyltetrahydropteroyltri-L-glutamate + L-Homocysteine <=> Tetrahydropteroyltri-L-glutamate + L-Methionine (R04405, EC 2.1.1.14). Catalysed by 5-methyltetrahydropteroyltriglutamate--homocysteine methyltransferase: metE (CVFO_1163).
2-Phospho-D-glycerate <=> Phosphoenolpyruvate. 2-Phospho-D-glycerate <=> Phosphoenolpyruvate + H2O (R00658, EC 4.2.1.11). Catalysed by enolase 1/2/3: eno (CVFO_1204).
2-Phospho-D-glycerate <=> 3-Phospho-D-glycerate (R01518, EC 5.4.2.12). Catalysed by 2,3-bisphosphoglycerate-independent phosphoglycerate mutase: gpmI (CVFO_1505).
Ammonia <=> L-Glutamine. L-Glutamine + H2O <=> L-Glutamate + Ammonia (R00256, EC 6.3.5.5). Catalysed by carbamoyl-phosphate synthase large subunit: carB; carbamoyl-phosphate synthase small subunit: carA.
L-Proline <=> (S)-1-Pyrroline-5-carboxylate. L-Proline + NAD+ <=> (S)-1-Pyrroline-5-carboxylate + NADH + H+ (R01248, EC 1.5.1.2). Catalysed by pyrroline-5-carboxylate reductase: proC (CVFO_0620).
L-Proline <=> (S)-1-Pyrroline-5-carboxylate. L-Proline + NADP+ <=> (S)-1-Pyrroline-5-carboxylate + NADPH + H+ (R01251, EC 1.5.1.2). Catalysed by pyrroline-5-carboxylate reductase: proC.
CDP-diacylglycerol <=> Phosphatidylserine. CDP-diacylglycerol + L-Serine <=> CMP + Phosphatidylserine (R01800, EC 2.7.8.8). Catalysed by CDP-diacylglycerol---serine O-phosphatidyltransferase: pssA (CVFO_0442).
Phosphatidylserine <=> Phosphatidylethanolamine. Phosphatidylserine <=> Phosphatidylethanolamine + CO2 (R02055, EC 4.1.1.65). Catalysed by phosphatidylserine decarboxylase: psd (CVFO_1206).
Phosphatidate <=> CDP-diacylglycerol. CTP + Phosphatidate <=> Diphosphate + CDP-diacylglycerol (R01799, EC 2.7.7.41). Catalysed by phosphatidate cytidylyltransferase: CVFO_0764, CVFO_1059.
Phosphatidate <=> 1-Acyl-sn-glycerol 3-phosphate. Phosphatidate + CoA <=> 1-Acyl-sn-glycerol 3-phosphate + Acyl-CoA (R02241, EC 2.3.1.51). Catalysed by 1-acyl-sn-glycerol-3-phosphate acyltransferase: plsC (CVFO_0676).
1,2-Diacyl-sn-glycerol <=> Phosphatidate. ATP + 1,2-Diacyl-sn-glycerol <=> ADP + Phosphatidate (R02240, EC 2.7.1.107). Catalysed by diacylglycerol kinase (ATP): dgkA (CVFO_1161).
ADP <=> ATP. ATP + NDP <=> ADP + Nucleoside triphosphate (R00331, EC 2.7.4.6). Catalysed by nucleoside-diphosphate kinase: ndk (CVFO_0752).
L-Glutamate 5-semialdehyde <=> L-Glutamyl 5-phosphate. L-Glutamate 5-semialdehyde + Orthophosphate + NADP+ <=> L-Glutamyl 5-phosphate + NADPH + H+ (R03313, EC 1.2.1.41). Catalysed by glutamate-5-semialdehyde dehydrogenase: proA (CVFO_1594).
N-Acetyl-L-glutamate 5-semialdehyde <=> N-Acetyl-L-glutamate 5-phosphate. N-Acetyl-L-glutamate 5-semialdehyde + Orthophosphate + NADP+ <=> N-Acetyl-L-glutamate 5-phosphate + NADPH + H+ (R03443, EC 1.2.1.38). Catalysed by N-acetyl-gamma-glutamyl-phosphate reductase: argC (CVFO_0277).
sn-Glycerol 3-phosphate <=> Glycerone phosphate. sn-Glycerol 3-phosphate + NAD+ <=> Glycerone phosphate + NADH + H+ (R00842, EC 1.1.1.94). Catalysed by glycerol-3-phosphate dehydrogenase (NAD(P)+): gpsA (CVFO_0093).
sn-Glycerol 3-phosphate <=> Glycerone phosphate. sn-Glycerol 3-phosphate + NADP+ <=> Glycerone phosphate + NADPH + H+ (R00844, EC 1.1.1.94). Catalysed by glycerol-3-phosphate dehydrogenase (NAD(P)+): gpsA.
sn-Glycerol 3-phosphate <=> 1-Acyl-sn-glycerol 3-phosphate. Acyl phosphate + sn-Glycerol 3-phosphate <=> 1-Acyl-sn-glycerol 3-phosphate + Orthophosphate (R12241, EC 2.3.1.275). Catalysed by acyl phosphate:glycerol-3-phosphate acyltransferase: plsY (CVFO_0329).
D-Ribulose 5-phosphate <=> D-Xylulose 5-phosphate (R01529, EC 5.1.3.1). Catalysed by ribulose-phosphate 3-epimerase: rpe (CVFO_1504).
2-Polyprenyl-6-methoxy-1,4-benzoquinone <=> 2-Polyprenyl-3-methyl-6-methoxy-1,4-benzoquinone. 2-Polyprenyl-6-methoxy-1,4-benzoquinone + S-Adenosyl-L-methionine <=> 2-Polyprenyl-3-methyl-6-methoxy-1,4-benzoquinone + S-Adenosyl-L-homocysteine (R08774). Catalysed by demethylmenaquinone methyltransferase / 2-methoxy-6-polyprenyl-1,4-benzoquinol methylase: ubiE.
D-Fructose 6-phosphate <=> D-Fructose 1,6-bisphosphate. ATP + D-Fructose 6-phosphate <=> ADP + D-Fructose 1,6-bisphosphate (R00756, EC 2.7.1.11). Catalysed by ATP-dependent phosphofructokinase / diphosphate-dependent phosphofructokinase: pfkA (CVFO_0399).
D-Fructose 1,6-bisphosphate <=> Glycerone phosphate + D-Glyceraldehyde 3-phosphate (R01068, EC 4.1.2.13). Catalysed by fructose-bisphosphate aldolase, class II: fbaA (CVFO_0369).
D-Glyceraldehyde 3-phosphate <=> 3-Phospho-D-glyceroyl phosphate. D-Glyceraldehyde 3-phosphate + Orthophosphate + NAD+ <=> 3-Phospho-D-glyceroyl phosphate + NADH + H+ (R01061, EC 1.2.1.12). Catalysed by glyceraldehyde 3-phosphate dehydrogenase (phosphorylating): gapA (CVFO_0365).
D-Glyceraldehyde 3-phosphate + D-Fructose 6-phosphate <=> D-Erythrose 4-phosphate + D-Xylulose 5-phosphate. D-Fructose 6-phosphate + D-Glyceraldehyde 3-phosphate <=> D-Erythrose 4-phosphate + D-Xylulose 5-phosphate (R01067, EC 2.2.1.1). Catalysed by transketolase: tktA (CVFO_0364).
D-Glyceraldehyde 3-phosphate + Sedoheptulose 7-phosphate <=> D-Xylulose 5-phosphate + D-Ribose 5-phosphate. Sedoheptulose 7-phosphate + D-Glyceraldehyde 3-phosphate <=> D-Ribose 5-phosphate + D-Xylulose 5-phosphate (R01641, EC 2.2.1.1). Catalysed by transketolase: tktA.
D-Ribose 5-phosphate <=> 5-Phospho-alpha-D-ribose 1-diphosphate. ATP + D-Ribose 5-phosphate <=> AMP + 5-Phospho-alpha-D-ribose 1-diphosphate (R01049, EC 2.7.6.1). Catalysed by ribose-phosphate pyrophosphokinase: pRPS (CVFO_1250).
D-Ribose 5-phosphate <=> D-Ribulose 5-phosphate (R01056, EC 5.3.1.6). Catalysed by ribose 5-phosphate isomerase A: rpiA (CVFO_1410).
D-Fructose 6-phosphate <=> D-Fructose 1,6-bisphosphate. Diphosphate + D-Fructose 6-phosphate <=> Orthophosphate + D-Fructose 1,6-bisphosphate (R00764, EC 2.7.1.90). Catalysed by ATP-dependent phosphofructokinase / diphosphate-dependent phosphofructokinase: pfkA.
2-Oxoadipate <=> Glutaryl-CoA. 2-Oxoadipate + CoA + NAD+ <=> Glutaryl-CoA + CO2 + NADH + H+ (R01933, EC 1.2.1.-). Catalysed by dihydrolipoyl dehydrogenase: pdhD.
Indole <=> L-Tryptophan. L-Serine + Indole <=> L-Tryptophan + H2O (R00674, EC 4.2.1.20). Catalysed by tryptophan synthase alpha chain: trpA; tryptophan synthase beta chain: trpB.
Prephenate <=> 3-(4-Hydroxyphenyl)pyruvate. Prephenate + NAD+ <=> 3-(4-Hydroxyphenyl)pyruvate + CO2 + NADH + H+ (R01728, EC 1.3.1.12). Catalysed by prephenate dehydrogenase: CVFO_0548.
Isocitrate <=> Oxalosuccinate. Isocitrate + NADP+ <=> Oxalosuccinate + NADPH + H+ (R01899, EC 1.1.1.42). Catalysed by isocitrate dehydrogenase: icd (CVFO_0942).
Oxalosuccinate <=> 2-Oxoglutarate. Oxalosuccinate <=> 2-Oxoglutarate + CO2 (R00268, EC 1.1.1.42). Catalysed by isocitrate dehydrogenase: icd.
(S)-Malate <=> Fumarate. (S)-Malate <=> Fumarate + H2O (R01082, EC 4.2.1.2). Catalysed by fumarate hydratase, class I: fumA (CVFO_0147).
D-Glucose 1-phosphate <=> alpha-D-Glucose 6-phosphate (R00959, EC 5.4.2.2). Catalysed by phosphomannomutase / phosphoglucomutase: pgm.
alpha-D-Glucose 6-phosphate <=> beta-D-Glucose 6-phosphate (R02739, EC 5.3.1.9). Catalysed by glucose-6-phosphate isomerase: pgi (CVFO_0707).
alpha-D-Glucose 6-phosphate <=> beta-D-Fructose 6-phosphate (R02740, EC 5.3.1.9). Catalysed by glucose-6-phosphate isomerase: pgi.
alpha-D-Glucose 6-phosphate <=> D-Fructose 6-phosphate (R13199, EC 5.3.1.9). Catalysed by glucose-6-phosphate isomerase: pgi.
D-Glucose 1-phosphate <=> D-Glucose 6-phosphate (R08639, EC 5.4.2.2). Catalysed by phosphomannomutase / phosphoglucomutase: pgm.
D-Glucose 6-phosphate <=> D-Fructose 6-phosphate (R00771, EC 5.3.1.9). Catalysed by glucose-6-phosphate isomerase: pgi.
1D-myo-Inositol 3-phosphate <=> myo-Inositol. 1D-myo-Inositol 3-phosphate + H2O <=> myo-Inositol + Orthophosphate (R01187, EC 3.1.3.25). Catalysed by myo-inositol-1(or 4)-monophosphatase: suhB (CVFO_0682).
L-Homoserine <=> O-Succinyl-L-homoserine. Succinyl-CoA + L-Homoserine <=> CoA + O-Succinyl-L-homoserine (R01777, EC 2.3.1.46). Catalysed by homoserine O-succinyltransferase/O-acetyltransferase: metA (CVFO_0287).
Succinate <=> Succinyl-CoA. ATP + Succinate + CoA <=> ADP + Orthophosphate + Succinyl-CoA (R00405, EC 6.2.1.5). Catalysed by succinyl-CoA synthetase alpha subunit: sucD (CVFO_0424); succinyl-CoA synthetase beta subunit: sucC (CVFO_0423).
Succinate <=> Fumarate. Quinone + Succinate <=> Hydroquinone + Fumarate (R02164, EC 1.3.5.1). Catalysed by succinate dehydrogenase cytochrome b subunit: sdhC (CVFO_0626).
L-Threonine <=> 2-Oxobutanoate. L-Threonine <=> 2-Oxobutanoate + Ammonia (R00996, EC 4.3.1.19). Catalysed by threonine dehydratase: ilvA.
Fe-coproporphyrin III <=> Coproporphyrin III. Fe-coproporphyrin III + 2 H+ <=> Coproporphyrin III + Fe2+ (R11329, EC 4.99.1.9). Catalysed by protoporphyrin/coproporphyrin ferrochelatase: hemH.
Aminofructose 6-phosphate <=> Iminoerythrose 4-phosphate. Aminofructose 6-phosphate + D-Ribose 5-phosphate <=> Iminoerythrose 4-phosphate + Sedoheptulose 7-phosphate (R06590, EC 2.2.1.1). Catalysed by transketolase: tktA.
AMP <=> ADP. ATP + AMP <=> 2 ADP (R00127, EC 2.7.4.3). Catalysed by adenylate kinase: CVFO_0398.
IMP <=> 1-(5'-Phosphoribosyl)-5-formamido-4-imidazolecarboxamide. IMP + H2O <=> 1-(5'-Phosphoribosyl)-5-formamido-4-imidazolecarboxamide (R01127, EC 3.5.4.10). Catalysed by phosphoribosylaminoimidazolecarboxamide formyltransferase / IMP cyclohydrolase: purH (CVFO_0316).
IMP <=> Xanthosine 5'-phosphate. IMP + NAD+ + H2O <=> Xanthosine 5'-phosphate + NADH + H+ (R01130, EC 1.1.1.205). Catalysed by IMP dehydrogenase: guaB (CVFO_1043).
Xanthosine 5'-phosphate <=> Xanthosine. Xanthosine 5'-phosphate + H2O <=> Xanthosine + Orthophosphate (R02719, EC 3.1.3.5). Catalysed by 5'-nucleotidase: CVFO_1089; 5'/3'-nucleotidase: surE (CVFO_1520).
L-Asparagine <=> L-Aspartate. L-Asparagine + H2O <=> L-Aspartate + Ammonia (R00485, EC 3.5.1.1). Catalysed by L-asparaginase: ansA (CVFO_1394).
Sulfate <=> Adenylyl sulfate. ATP + Sulfate <=> Diphosphate + Adenylyl sulfate (R00529, EC 2.7.7.4). Catalysed by sulfate adenylyltransferase: sat (CVFO_0389).
L-Asparagine <=> L-Aspartate. ATP + L-Aspartate + L-Glutamine + H2O <=> AMP + Diphosphate + L-Asparagine + L-Glutamate (R00578, EC 6.3.5.4). Catalysed by asparagine synthase (glutamine-hydrolysing): asnB (CVFO_0741).
5-Phosphoribosylamine <=> 5-Phospho-alpha-D-ribose 1-diphosphate. 5-Phosphoribosylamine + Diphosphate + L-Glutamate <=> L-Glutamine + 5-Phospho-alpha-D-ribose 1-diphosphate + H2O (R01072, EC 2.4.2.14). Catalysed by amidophosphoribosyltransferase: purF (CVFO_0071).
L-Leucine <=> 4-Methyl-2-oxopentanoate. L-Leucine + 2-Oxoglutarate <=> 4-Methyl-2-oxopentanoate + L-Glutamate (R01090, EC 2.6.1.42). Catalysed by branched-chain amino acid aminotransferase: ilvE.
Apo-[acyl-carrier protein] <=> Acyl-carrier protein. CoA + Apo-[acyl-carrier protein] <=> Adenosine 3',5'-bisphosphate + Acyl-carrier protein (R01625, EC 2.7.8.7). Catalysed by holo-[acyl-carrier protein] synthase: acpS (CVFO_0565).
N-Acetylornithine <=> N-Acetyl-L-glutamate 5-semialdehyde. N-Acetylornithine + 2-Oxoglutarate <=> N-Acetyl-L-glutamate 5-semialdehyde + L-Glutamate (R02283, EC 2.6.1.11). Catalysed by acetylornithine/N-succinyldiaminopimelate aminotransferase: argD (CVFO_0447).
5-Phosphoribosylamine <=> 5'-Phosphoribosylglycinamide. ATP + 5-Phosphoribosylamine + Glycine <=> ADP + Orthophosphate + 5'-Phosphoribosylglycinamide (R04144, EC 6.3.4.13). Catalysed by phosphoribosylamine---glycine ligase: CVFO_0036.
5'-Phosphoribosylglycinamide <=> 5'-Phosphoribosyl-N-formylglycinamide. 10-Formyltetrahydrofolate + 5'-Phosphoribosylglycinamide <=> Tetrahydrofolate + 5'-Phosphoribosyl-N-formylglycinamide (R04325, EC 2.1.2.2). Catalysed by phosphoribosylglycinamide formyltransferase 1: purN (CVFO_0966).
5'-Phosphoribosyl-N-formylglycinamide <=> 2-(Formamido)-N1-(5'-phosphoribosyl)acetamidine. ATP + 5'-Phosphoribosyl-N-formylglycinamide + L-Glutamine + H2O <=> ADP + Orthophosphate + 2-(Formamido)-N1-(5'-phosphoribosyl)acetamidine + L-Glutamate (R04463, EC 6.3.5.3). Catalysed by phosphoribosylformylglycinamidine synthase: purL (CVFO_0889).
2-(Formamido)-N1-(5'-phosphoribosyl)acetamidine <=> Aminoimidazole ribotide. ATP + 2-(Formamido)-N1-(5'-phosphoribosyl)acetamidine <=> ADP + Orthophosphate + Aminoimidazole ribotide (R04208, EC 6.3.3.1). Catalysed by phosphoribosylformylglycinamidine cyclo-ligase: purM (CVFO_0965).
Aminoimidazole ribotide <=> 5-Carboxyamino-1-(5-phospho-D-ribosyl)imidazole. ATP + Aminoimidazole ribotide + HCO3- <=> ADP + Orthophosphate + 5-Carboxyamino-1-(5-phospho-D-ribosyl)imidazole (R07404, EC 6.3.4.18). Catalysed by 5-(carboxyamino)imidazole ribonucleotide synthase: purK (CVFO_1560).
5-Carboxyamino-1-(5-phospho-D-ribosyl)imidazole <=> 1-(5-Phospho-D-ribosyl)-5-amino-4-imidazolecarboxylate (R07405, EC 5.4.99.18). Catalysed by 5-(carboxyamino)imidazole ribonucleotide mutase: purE (CVFO_1561).
1-(5-Phospho-D-ribosyl)-5-amino-4-imidazolecarboxylate <=> 1-(5'-Phosphoribosyl)-5-amino-4-(N-succinocarboxamide)-imidazole. ATP + 1-(5-Phospho-D-ribosyl)-5-amino-4-imidazolecarboxylate + L-Aspartate <=> ADP + Orthophosphate + 1-(5'-Phosphoribosyl)-5-amino-4-(N-succinocarboxamide)-imidazole (R04591, EC 6.3.2.6). Catalysed by phosphoribosylaminoimidazole-succinocarboxamide synthase: purC (CVFO_1063).
1-(5'-Phosphoribosyl)-5-amino-4-(N-succinocarboxamide)-imidazole <=> 1-(5'-Phosphoribosyl)-5-amino-4-imidazolecarboxamide. 1-(5'-Phosphoribosyl)-5-amino-4-(N-succinocarboxamide)-imidazole <=> Fumarate + 1-(5'-Phosphoribosyl)-5-amino-4-imidazolecarboxamide (R04559, EC 4.3.2.2). Catalysed by adenylosuccinate lyase: purB (CVFO_1169).
1-(5'-Phosphoribosyl)-5-amino-4-imidazolecarboxamide <=> 1-(5'-Phosphoribosyl)-5-formamido-4-imidazolecarboxamide. 10-Formyltetrahydrofolate + 1-(5'-Phosphoribosyl)-5-amino-4-imidazolecarboxamide <=> Tetrahydrofolate + 1-(5'-Phosphoribosyl)-5-formamido-4-imidazolecarboxamide (R04560, EC 2.1.2.3). Catalysed by phosphoribosylaminoimidazolecarboxamide formyltransferase / IMP cyclohydrolase: purH.
2-Octaprenyl-6-methoxy-1,4-benzoquinone <=> 2-Octaprenyl-3-methyl-6-methoxy-1,4-benzoquinone. 2-Octaprenyl-6-methoxy-1,4-benzoquinone + S-Adenosyl-L-methionine <=> 2-Octaprenyl-3-methyl-6-methoxy-1,4-benzoquinone + S-Adenosyl-L-homocysteine (R04990). Catalysed by demethylmenaquinone methyltransferase / 2-methoxy-6-polyprenyl-1,4-benzoquinol methylase: ubiE.
2-Octaprenyl-3-methyl-5-hydroxy-6-methoxy-1,4-benzoquinone <=> Ubiquinone-8. 2-Octaprenyl-3-methyl-5-hydroxy-6-methoxy-1,4-benzoquinone + S-Adenosyl-L-methionine <=> Ubiquinone-8 + S-Adenosyl-L-homocysteine (R05614, EC 2.1.1.64). Catalysed by 2-polyprenyl-6-hydroxyphenyl methylase / 3-demethylubiquinone-9 3-methyltransferase: ubiG.
UDP-glucose <=> D-Glucose 1-phosphate. UTP + D-Glucose 1-phosphate <=> Diphosphate + UDP-glucose (R00289, EC 2.7.7.9). Catalysed by UTP--glucose-1-phosphate uridylyltransferase: galU (CVFO_0706).
Enzyme N6-(dihydrolipoyl)lysine + NAD+ <=> Enzyme N6-(lipoyl)lysine + NADH + H+ (R07618, EC 1.8.1.4). Catalysed by dihydrolipoyl dehydrogenase: pdhD.

[Other genes on the map]
plsX (CVFO_0803): glycerol-3-phosphate acyltransferase PlsX [K03621; EC 2.3.1.274]

[Modules complete in this genome]
Valine/isoleucine biosynthesis, pyruvate => valine / 2-oxobutanoate => isoleucine (M00019)
Shikimate pathway, phosphoenolpyruvate + erythrose-4P => chorismate (M00022)
Tryptophan biosynthesis, chorismate => tryptophan (M00023)
Histidine biosynthesis, PRPP => histidine (M00026)
Heme biosynthesis, plants and bacteria, glutamate => heme (M00121)
Leucine biosynthesis, 2-oxoisovalerate => 2-oxoisocaproate (M00432)
Siroheme biosynthesis, glutamyl-tRNA => siroheme (M00846)
